One subsystem of 359787.11 (emmamglass/PATHGENN), a genome-scale metabolic model of Staphylococcus aureus subsp. aureus JH1: 9 reactions and 12 genes.
The model file names no subsystems; reactions are grouped by the subsystem or pathway that their identifiers have in BiGG, VMH, KEGG or MetaCyc, so a group may be only a fragment of its pathway.
Gene identifiers with a prefix, such as saut:SAI1T1_2015420, appear to be sequence matches in KEGG and can belong to other species.

- 4-Methyl-5--2-hydroxyethyl-thiazole + ATP <=> ADP + H+ + 4-Methyl-5--2-phosphoethyl-thiazole in the cytosol. Hydroxyethylthiazole Kinase (EC 2.7.1.50), encoded by saut:SAI1T1_2015420.
- 4-Methyl-5--2-phosphoethyl-thiazole + 4-Amino-2-methyl-5-diphosphomethylpyrimidine + H+ <=> PPi + Thiamine phosphate in the cytosol. Tmp-Ppase (EC 2.5.1.3), encoded by sau:SA1894.
- Thiamine phosphate + H2O => Thiamin + Phosphate + H+ in the cytosol. Rxnqt-4191.D (EC 3.1.3.-, 3.1.3.100, 3.1.3.2), encoded by mle:ML0791 or sau:SA1064 or sau:SA2420 or llm:llmg_1854 or psuu:Psuf_007680.
- ATP + Thiamin <=> AMP + TPP + H+ in the cytosol. Thiamine Pyrophosphokinase (EC 2.7.6.2), encoded by sau:SA1066.
- H2O + TPP <=> Phosphate + H+ + Thiamine phosphate in the cytosol. Thiamin Diphosphate Phosphohydrolase (EC 3.6.1.15), encoded by mle:ML0791 or sau:SA1064 or psuu:Psuf_007680.
- ADP + Thiamine phosphate => ATP + Thiamin in the cytosol. ATP:thiamine phosphotransferase (EC 2.7.1.89), encoded by ooi:A6A10_01560.
- Toxopyrimidine + ATP <=> ADP + H+ + 4-Amino-5-phosphomethyl-2-methylpyrimidine in the cytosol. Hydroxymethylpyrimidine Kinase (Phosphorylating) (EC 2.7.1.49), encoded by vhr:AL538_20305 or sau:SA1896.
- 4-Amino-5-phosphomethyl-2-methylpyrimidine + ATP <=> ADP + 4-Amino-2-methyl-5-diphosphomethylpyrimidine in the cytosol. Hydroxymethylpyrimidine Phosphokinase (EC 2.7.4.7), encoded by vhr:AL538_20305 or sau:SA1896.
- Toxopyrimidine + 4-Methyl-5--2-hydroxyethyl-thiazole => H2O + Thiamin in the cytosol. Thiamin Hydrolase (EC 3.5.99.2), encoded by sau:SA1897.

Subsystem: Thiamine metabolism